Metabolic pathways - Pseudomonas ogarae F113 (part 7 of 11)
KEGG pathway pfe01100
Organism: Pseudomonas ogarae F113 (Prokaryotes > Bacteria > other Gammaproteobacteria > Pseudomonas)
Derived from the reference map by orthology, which does not show that the pathway is active here.

[Further reactions]
* 3-Oxo-OPC4-CoA <=> (+)-7-Isojasmonic acid CoA. (+)-7-Isojasmonic acid CoA + Acetyl-CoA <=> CoA + 3-Oxo-OPC4-CoA (R07899, EC 2.3.1.16). Catalysed by acetyl-CoA acyltransferase: PSF113_1619, ditO, foaB.
* (R)-3-Hydroxybutanoyl-CoA <=> Crotonoyl-CoA. (R)-3-Hydroxybutanoyl-CoA <=> Crotonoyl-CoA + H2O (R03027, EC 4.2.1.55). Catalysed by 3-hydroxybutyryl-CoA dehydratase: PSF113_1299.
* 2-Oxoglutarate <=> L-Glutamate. L-Glutamate + NADP+ + H2O <=> 2-Oxoglutarate + Ammonia + NADPH + H+ (R00248, EC 1.4.1.13). Catalysed by glutamate synthase (NADPH) large chain: gltB (PSF113_0432); glutamate synthase (NADPH) small chain: gltE (PSF113_0433).
* D-Erythrose 4-phosphate + Glycerone phosphate <=> Sedoheptulose 1,7-bisphosphate. Sedoheptulose 1,7-bisphosphate <=> Glycerone phosphate + D-Erythrose 4-phosphate (R01829, EC 4.1.2.13). Catalysed by fructose-bisphosphate aldolase, class II: fda.
* 5'-Methylthioadenosine <=> S-Methyl-5-thio-D-ribose 1-phosphate. 5'-Methylthioadenosine + Orthophosphate <=> Adenine + S-Methyl-5-thio-D-ribose 1-phosphate (R01402, EC 2.4.2.28). Catalysed by purine-nucleoside/S-methyl-5'-thioadenosine phosphorylase / adenosine deaminase: PSF113_5023.
* S-Methyl-5-thio-D-ribose 1-phosphate <=> S-Methyl-5-thio-D-ribulose 1-phosphate (R04420, EC 5.3.1.23). Catalysed by methylthioribose-1-phosphate isomerase: PSF113_1635.
* 1,2-Dihydroxy-5-(methylthio)pent-1-en-3-one <=> 4-Methylthio-2-oxobutanoic acid. 1,2-Dihydroxy-5-(methylthio)pent-1-en-3-one + Oxygen <=> 4-Methylthio-2-oxobutanoic acid + Formate (R07364, EC 1.13.11.54). Catalysed by 1,2-dihydroxy-3-keto-5-methylthiopentene dioxygenase: PSF113_4270.
* 4-Methylthio-2-oxobutanoic acid <=> L-Methionine. 4-Methylthio-2-oxobutanoic acid + L-Glutamate <=> L-Methionine + 2-Oxoglutarate (R07396, EC 2.6.1.57). Catalysed by aromatic-amino-acid transaminase: PSF113_1890.
* trans-Anhydromevalonate 5-phosphate <=> Isopentenyl phosphate. trans-Anhydromevalonate 5-phosphate <=> Isopentenyl phosphate + CO2 (R12895, EC 4.1.1.126). Catalysed by flavin prenyltransferase: ubiX.
* Phosphoenolpyruvate <=> Pyruvate. ATP + Pyruvate <=> ADP + Phosphoenolpyruvate (R00200, EC 2.7.1.40). Catalysed by pyruvate kinase: PSF113_4259, PSF113_4655.
* 1,4-Dihydroxy-2-naphthoyl-CoA <=> 1,4-Dihydroxy-2-naphthoate. 1,4-Dihydroxy-2-naphthoyl-CoA + H2O <=> 1,4-Dihydroxy-2-naphthoate + CoA (R07262, EC 3.1.2.28). Catalysed by 1,4-dihydroxy-2-naphthoyl-CoA hydrolase: PSF113_4217.
* Delta1-Piperideine-2-carboxylate <=> L-Pipecolate. L-Pipecolate + NADP+ <=> Delta1-Piperideine-2-carboxylate + NADPH + H+ (R02203, EC 1.5.1.21). Catalysed by delta1-piperideine-2-carboxylate reductase: PSF113_2799.
* L-Pipecolate <=> (S)-2,3,4,5-Tetrahydropyridine-2-carboxylate. (S)-2,3,4,5-Tetrahydropyridine-2-carboxylate <=> L-Pipecolate (R08414). Catalysed by L-pipecolate oxidase: PSF113_0592.
* L-2-Aminoadipate 6-semialdehyde <=> L-2-Aminoadipate (R13037). Catalysed by L-aminoadipate-semialdehyde dehydrogenase: PSF113_0591.
* L-2-Aminoadipate <=> 2-Oxoadipate. L-2-Aminoadipate + 2-Oxoglutarate <=> 2-Oxoadipate + L-Glutamate (R01939, EC 2.6.1.39). Catalysed by 2-aminoadipate transaminase: aspB-4 (PSF113_4328); 2-aminoadipate transaminase: PSF113_4882.
* 2-Oxoadipate <=> (R)-2-Hydroxyglutarate. 2-Oxoadipate + Oxygen <=> (R)-2-Hydroxyglutarate + CO2 (R13011, EC 1.13.11.93). Catalysed by 2-oxoadipate dioxygenase/decarboxylase: PSF113_1977.
* 2-Phosphoglycolate <=> Glycolate. 2-Phosphoglycolate + H2O <=> Glycolate + Orthophosphate (R01334, EC 3.1.3.18). Catalysed by phosphoglycolate phosphatase: PSF113_0100, PSF113_4154, PSF113_5341.
* Glycolate + Oxygen <=> Glyoxylate + Hydrogen peroxide (R00475, EC 1.1.3.15). Catalysed by glycolate dehydrogenase FAD-linked subunit: glcD (PSF113_1980); glycolate dehydrogenase FAD-binding subunit: glcE (PSF113_1979); glycolate dehydrogenase iron-sulfur subunit: glcF (PSF113_1978).
* Glyoxylate + L-Glutamate <=> 2-Oxoglutarate + Glycine. Glycine + 2-Oxoglutarate <=> Glyoxylate + L-Glutamate (R00372, EC 2.6.1.-). Catalysed by 2-aminoadipate transaminase: aspB-4.
* Glyoxylate <=> Glycine. L-Alanine + Glyoxylate <=> Pyruvate + Glycine (R00369, EC 2.6.1.-). Catalysed by 2-aminoadipate transaminase: aspB-4.
* Hydroxypyruvate <=> D-Glycerate. D-Glycerate + NADP+ <=> Hydroxypyruvate + NADPH + H+ (R01392, EC 1.1.1.79, 1.1.1.81). Catalysed by glyoxylate/hydroxypyruvate/2-ketogluconate reductase: PSF113_4842; glyoxylate/hydroxypyruvate reductase: PSF113_2250.
* (S)-3-Acetyloctanal <=> 2-Methyl-3-n-amyl-dihydropyrrole. (S)-3-Acetyloctanal + Amino acid <=> 2-Methyl-3-n-amyl-dihydropyrrole + 2-Oxo acid (R11672, EC 2.6.1.-). Catalysed by 3-acetyloctanal aminotransferase: PSF113_2610.
* Uridine <=> alpha-D-Ribose 1-phosphate. Uridine + Orthophosphate <=> Uracil + alpha-D-Ribose 1-phosphate (R01876, EC 2.4.2.2). Catalysed by purine/pyrimidine-nucleoside phosphorylase: PSF113_1740.
* Demethylmenaquinol <=> Menaquinol. Demethylmenaquinol + S-Adenosyl-L-methionine <=> Menaquinol + S-Adenosyl-L-homocysteine (R09736, EC 2.1.1.163). Catalysed by demethylmenaquinone methyltransferase / 2-methoxy-6-polyprenyl-1,4-benzoquinol methylase: ubiE2.
* D-Xylulose <=> D-Xylulose 5-phosphate. ATP + D-Xylulose <=> ADP + D-Xylulose 5-phosphate (R01639, EC 2.7.1.17). Catalysed by xylulokinase: PSF113_2705.
* trans-Cinnamate <=> cis-3-(3-Carboxyethenyl)-3,5-cyclohexadiene-1,2-diol. trans-Cinnamate + Oxygen + NADH + H+ <=> cis-3-(3-Carboxyethenyl)-3,5-cyclohexadiene-1,2-diol + NAD+ (R06783, EC 1.14.12.19). Catalysed by 3-phenylpropionate/trans-cinnamate dioxygenase ferredoxin reductase component: ethA (PSF113_3383).
* trans-3-Hydroxycinnamate <=> trans-2,3-Dihydroxycinnamate. trans-3-Hydroxycinnamate + Oxygen + NADH + H+ <=> trans-2,3-Dihydroxycinnamate + H2O + NAD+ (R06787, EC 1.14.13.127). Catalysed by 3-(3-hydroxy-phenyl)propionate hydroxylase: PSF113_2094, PSF113_2493, PSF113_3456.
* p-Tolualdehyde <=> Toluate. p-Tolualdehyde + NADP+ + H2O <=> Toluate + NADPH + H+ (R05289, EC 1.2.1.28). Catalysed by benzaldehyde dehydrogenase (NAD): PSF113_2958.
* 2-Methylbenzaldehyde <=> o-Toluate. 2-Methylbenzaldehyde + NADP+ + H2O <=> o-Toluate + NADPH + H+ (R05663, EC 1.2.1.28). Catalysed by benzaldehyde dehydrogenase (NAD): PSF113_2958.
* 3-Methylbenzaldehyde <=> m-Methylbenzoate. 3-Methylbenzaldehyde + NADP+ + H2O <=> m-Methylbenzoate + NADPH + H+ (R05664, EC 1.2.1.28). Catalysed by benzaldehyde dehydrogenase (NAD): PSF113_2958.
* 5-Carboxy-2-pentenoyl-CoA <=> (3S)-3-Hydroxyadipyl-CoA. 5-Carboxy-2-pentenoyl-CoA + H2O <=> (3S)-3-Hydroxyadipyl-CoA (R06942, EC 4.2.1.17). Catalysed by enoyl-CoA hydratase: PSF113_2853; 3-hydroxyacyl-CoA dehydrogenase / enoyl-CoA hydratase / 3-hydroxybutyryl-CoA epimerase: PSF113_4100; 3-hydroxyacyl-CoA dehydrogenase / enoyl-CoA hydratase / 3-hydroxybutyryl-CoA epimerase / enoyl-CoA isomerase: faoA.
* (3S)-3-Hydroxyadipyl-CoA <=> 3-Oxoadipyl-CoA. (3S)-3-Hydroxyadipyl-CoA + NAD+ <=> 3-Oxoadipyl-CoA + NADH + H+ (R06941, EC 1.1.1.157, 1.1.1.35). Catalysed by 3-hydroxybutyryl-CoA dehydrogenase: PSF113_3349, ditN (PSF113_3404); 3-hydroxyacyl-CoA dehydrogenase / enoyl-CoA hydratase / 3-hydroxybutyryl-CoA epimerase: PSF113_4100; 3-hydroxyacyl-CoA dehydrogenase / enoyl-CoA hydratase / 3-hydroxybutyryl-CoA epimerase / enoyl-CoA isomerase: faoA.
* 3-Oxoadipyl-CoA <=> Succinyl-CoA. Succinyl-CoA + Acetyl-CoA <=> CoA + 3-Oxoadipyl-CoA (R00829, EC 2.3.1.16). Catalysed by acetyl-CoA acyltransferase: PSF113_1619, ditO, foaB.
* Coproporphyrin III <=> Fe-coproporphyrin III. Fe-coproporphyrin III + 2 H+ <=> Coproporphyrin III + Fe2+ (R11329, EC 4.99.1.9). Catalysed by protoporphyrin/coproporphyrin ferrochelatase: PSF113_4914.
* Oxaloacetate <=> L-Aspartate. L-Aspartate + 2-Oxoglutarate <=> Oxaloacetate + L-Glutamate (R00355, EC 2.6.1.1). Catalysed by aspartate aminotransferase: PSF113_1527.
* Pyruvate <=> L-Alanine. L-Alanine + 2-Oxoglutarate <=> Pyruvate + L-Glutamate (R00258, EC 2.6.1.2). Catalysed by alanine-synthesizing transaminase: PSF113_1710.
* N-Acetyl-L-citrulline <=> L-Citrulline. N-Acetyl-L-citrulline + H2O <=> Acetate + L-Citrulline (R09107, EC 3.5.1.16). Catalysed by acetylornithine deacetylase: PSF113_2245, PSF113_2905, PSF113_3813, argE.
* Anthraniloyl-CoA <=> 2-Methylquinolin-4-ol. Anthraniloyl-CoA + 2 Malonyl-CoA <=> 2-Methylquinolin-4-ol + 3 CO2 + 3 CoA (R12049, EC 2.3.1.-). Catalysed by acyl carrier protein: acp2 (PSF113_0474), acp1 (PSF113_0475), iacP (PSF113_1793), PSF113_4146.
* Indoleglycerol phosphate <=> Indole. Indoleglycerol phosphate <=> Indole + D-Glyceraldehyde 3-phosphate (R02340, EC 4.2.1.20). Catalysed by tryptophan synthase alpha chain: trpA; tryptophan synthase beta chain: trpB.
* D-4'-Phosphopantothenate <=> (R)-4'-Phosphopantothenoyl-L-cysteine. CTP + D-4'-Phosphopantothenate + L-Cysteine <=> CMP + Diphosphate + (R)-4'-Phosphopantothenoyl-L-cysteine (R04231, EC 6.3.2.5). Catalysed by phosphopantothenoylcysteine decarboxylase / phosphopantothenate---cysteine ligase: coaC (PSF113_5760).
* (R)-4'-Phosphopantothenoyl-L-cysteine <=> Pantetheine 4'-phosphate. (R)-4'-Phosphopantothenoyl-L-cysteine <=> Pantetheine 4'-phosphate + CO2 (R03269, EC 4.1.1.36). Catalysed by phosphopantothenoylcysteine decarboxylase / phosphopantothenate---cysteine ligase: coaC.
* Pantetheine 4'-phosphate <=> Dephospho-CoA. ATP + Pantetheine 4'-phosphate <=> Diphosphate + Dephospho-CoA (R03035, EC 2.7.7.3). Catalysed by pantetheine-phosphate adenylyltransferase: coaD (PSF113_5568).
* Acetyl phosphate <=> Acetyl-CoA. Acetyl-CoA + Orthophosphate <=> CoA + Acetyl phosphate (R00230, EC 2.3.1.8). Catalysed by phosphate acetyltransferase: PSF113_4890.
* Acetate <=> Acetyl-CoA. ATP + Acetate + CoA <=> AMP + Diphosphate + Acetyl-CoA (R00235, EC 6.2.1.1). Catalysed by acetyl-CoA synthetase: PSF113_2849, acsA (PSF113_4495), ascA2 (PSF113_4998).
* L-Gulonate <=> L-Gulono-1,4-lactone. L-Gulono-1,4-lactone + H2O <=> L-Gulonate (R02933, EC 3.1.1.17). Catalysed by gluconolactonase: PSF113_0824, PSF113_2201.
* 2-Amino-3-carboxymuconate semialdehyde <=> 2-Aminomuconate semialdehyde. 2-Amino-3-carboxymuconate semialdehyde <=> 2-Aminomuconate semialdehyde + CO2 (R04323, EC 4.1.1.45). Catalysed by aminocarboxymuconate-semialdehyde decarboxylase: ditL (PSF113_3366).
* 5,10-Methylenetetrahydrofolate <=> 5-Methyltetrahydrofolate. 5-Methyltetrahydrofolate + NAD+ <=> 5,10-Methylenetetrahydrofolate + NADH + H+ (R07168, EC 1.5.1.54). Catalysed by methylenetetrahydrofolate reductase (NADH): metF (PSF113_5502).
* L-4-Hydroxyphenylglycine + L-Arginine + L-Serine <=> Nocardicin G. 5 ATP + 3 L-4-Hydroxyphenylglycine + L-Arginine + L-Serine + H2O <=> 5 AMP + 5 Diphosphate + Nocardicin G + L-4-Hydroxyphenylglycyl-L-arginine (R10880). Catalysed by MbtH protein: PSF113_1758.
* 2-Dehydro-3-deoxy-D-gluconate <=> 2-Dehydro-3-deoxy-6-phospho-D-gluconate. ATP + 2-Dehydro-3-deoxy-D-gluconate <=> ADP + 2-Dehydro-3-deoxy-6-phospho-D-gluconate (R01541, EC 2.7.1.45). Catalysed by 2-dehydro-3-deoxygluconokinase: PSF113_3266.
* D-Glyceraldehyde 3-phosphate <=> 3-Phospho-D-glycerate. D-Glyceraldehyde 3-phosphate + NADP+ + H2O <=> 3-Phospho-D-glycerate + NADPH + H+ (R01058, EC 1.2.1.9). Catalysed by glyceraldehyde-3-phosphate dehydrogenase (NADP+): PSF113_2778.
* 5-Aminopentanal <=> 5-Aminopentanoate. 5-Aminopentanal + NAD+ + H2O <=> 5-Aminopentanoate + NADH + H+ (R12215, EC 1.2.1.19). Catalysed by aminobutyraldehyde dehydrogenase: PSF113_1076, PSF113_1081.
* Thiamin monophosphate <=> Thiamine. Thiamin monophosphate + H2O <=> Thiamine + Orthophosphate (R02135, EC 3.1.3.100). Catalysed by ribosome biogenesis GTPase / thiamine phosphate phosphatase: engC (PSF113_0554).
* UDP-N-acetyl-alpha-D-glucosamine <=> UDP-2-acetamido-4-dehydro-2,6-dideoxyglucose. UDP-N-acetyl-alpha-D-glucosamine <=> UDP-2-acetamido-4-dehydro-2,6-dideoxyglucose + H2O (R10266, EC 4.2.1.135). Catalysed by UDP-N-acetylglucosamine 4,6-dehydratase: wbpM (PSF113_1659).
* 2-trans,6-trans-Farnesal <=> Farnesoic acid. 2-trans,6-trans-Farnesal + NAD+ + H2O <=> Farnesoic acid + NADH + H+ (R08146, EC 1.2.1.3). Catalysed by aldehyde dehydrogenase (NAD+): PSF113_2092, PSF113_2231, PSF113_2572, pnpD.
* Maleic acid <=> Fumarate (R01087, EC 5.2.1.1). Catalysed by maleate isomerase: PSF113_3457.
* L-Threonine <=> 2-Oxobutanoate. L-Threonine <=> 2-Oxobutanoate + Ammonia (R00996, EC 4.3.1.19). Catalysed by threonine dehydratase: ilvA, PSF113_2702, PSF113_3059, PSF113_4818.
* 7,8-Dihydroneopterin 3'-triphosphate <=> 6-Pyruvoyltetrahydropterin. 7,8-Dihydroneopterin 3'-triphosphate <=> 6-Pyruvoyltetrahydropterin + Triphosphate (R04286, EC 4.2.3.12). Catalysed by 6-pyruvoyltetrahydropterin/6-carboxytetrahydropterin synthase: queD.
* Ammonia <=> L-Glutamine. ATP + L-Glutamate + Ammonia <=> ADP + Orthophosphate + L-Glutamine (R00253, EC 6.3.1.2). Catalysed by glutamine synthetase: glnA (PSF113_0364), PSF113_1442, PSF113_3532, PSF113_3870, PSF113_4462, spuB (PSF113_5625), spuI (PSF113_5627).
* Very-long-chain acyl-CoA <=> Very-long-chain alpha-carboxyacyl-CoA. ATP + Very-long-chain acyl-CoA + HCO3- <=> ADP + Orthophosphate + Very-long-chain alpha-carboxyacyl-CoA (R13256, EC 6.4.1.-). Catalysed by acetyl-CoA/propionyl-CoA/long-chain acyl-CoA carboxylase, biotin carboxylase, biotin carboxyl carrier protein: PSF113_5110.
* Propanoyl-CoA <=> Propenoyl-CoA. Electron-transferring flavoprotein + Propanoyl-CoA <=> Reduced electron-transferring flavoprotein + Propenoyl-CoA (R04432, EC 1.3.8.1). Catalysed by butyryl-CoA dehydrogenase: PSF113_2852.
* 3-Oxopropanoate <=> Acetyl-CoA. 3-Oxopropanoate + CoA + NAD+ <=> Acetyl-CoA + CO2 + NADH + H+ (R00705, EC 1.2.1.18, 1.2.1.27). Catalysed by malonate-semialdehyde dehydrogenase (acetylating) / methylmalonate-semialdehyde dehydrogenase: PSF113_0705, PSF113_0718, PSF113_2375.
* 3-Oxopropanoate <=> Acetyl-CoA. 3-Oxopropanoate + CoA + NADP+ <=> Acetyl-CoA + CO2 + NADPH + H+ (R00706, EC 1.2.1.18). Catalysed by malonate-semialdehyde dehydrogenase (acetylating) / methylmalonate-semialdehyde dehydrogenase: PSF113_0705, PSF113_0718, PSF113_2375.
* O-Phospho-L-homoserine <=> L-Threonine. O-Phospho-L-homoserine + H2O <=> L-Threonine + Orthophosphate (R01466, EC 4.2.3.1). Catalysed by threonine synthase: thrC (PSF113_1065), PSF113_2758, PSF113_4856, PSF113_5200.
* Dephospho-CoA <=> CoA. ATP + Dephospho-CoA <=> ADP + CoA (R00130, EC 2.7.1.24). Catalysed by dephospho-CoA kinase: coaE (PSF113_5007).
* Reduced FMN <=> FMN. Reduced FMN + NAD+ <=> FMN + NADH + H+ (R05705, EC 1.5.1.36). Catalysed by 4-hydroxyphenylacetate 3-hydroxylase, reductase component: PSF113_2542.
* 2-Hydroxycyclohexane-1-carbonyl-CoA <=> 2-Oxocyclohexane-1-carbonyl-CoA. 2-Hydroxycyclohexane-1-carbonyl-CoA + NAD+ <=> 2-Oxocyclohexane-1-carbonyl-CoA + NADH + H+ (R05582, EC 1.1.1.-). Catalysed by 2-hydroxycyclohexanecarboxyl-CoA dehydrogenase: PSF113_3465.
* Acetoacetate <=> (R)-3-Hydroxybutanoate. (R)-3-Hydroxybutanoate + NAD+ <=> Acetoacetate + NADH + H+ (R01361, EC 1.1.1.30). Catalysed by 3-hydroxybutyrate dehydrogenase: PSF113_3271.
* 1-Dephospho-KDO2-lipid A <=> 1-PEtN-KDO2-lipid A. Phosphatidylethanolamine + 1-Dephospho-KDO2-lipid A <=> Diacylglycerol + 1-PEtN-KDO2-lipid A (R12202, EC 2.7.8.43). Catalysed by lipid A ethanolaminephosphotransferase: PSF113_1443.
* Uracil <=> (Z)-3-Ureidoacrylate peracid. Uracil + Reduced FMN + Oxygen <=> (Z)-3-Ureidoacrylate peracid + FMN (R09936, EC 1.14.99.46). Catalysed by flavin reductase: PSF113_3451.
* 3-Aminopropanal <=> beta-Alanine. 3-Aminopropanal + NAD+ + H2O <=> beta-Alanine + NADH + H+ (R00904, EC 1.2.1.3). Catalysed by aldehyde dehydrogenase (NAD+): PSF113_2092, PSF113_2231, PSF113_2572, pnpD.
* 8-Amino-7-(carboxyamino)nonanoate <=> Dethiobiotin. 8-Amino-7-(carboxyamino)nonanoate + ATP <=> Dethiobiotin + ADP + Orthophosphate (R12934, EC 6.3.3.3). Catalysed by dethiobiotin synthetase: bioD.
* 1D-myo-Inositol 3-phosphate <=> myo-Inositol. 1D-myo-Inositol 3-phosphate + H2O <=> myo-Inositol + Orthophosphate (R01187, EC 3.1.3.25). Catalysed by myo-inositol-1(or 4)-monophosphatase: PSF113_1008.
* L-Arginine <=> Agmatine. L-Arginine <=> Agmatine + CO2 (R00566, EC 4.1.1.19). Catalysed by arginine decarboxylase: speA (PSF113_0665).
* (S)-Malate <=> Pyruvate + CO2. (S)-Malate + NADP+ <=> Pyruvate + CO2 + NADPH + H+ (R00216, EC 1.1.1.40). Catalysed by malate dehydrogenase (oxaloacetate-decarboxylating)(NADP+): PSF113_0421.
* sn-Glycerol 3-phosphate <=> 1-Acyl-sn-glycerol 3-phosphate. sn-Glycerol 3-phosphate + Acyl-CoA <=> 1-Acyl-sn-glycerol 3-phosphate + CoA (R00851, EC 2.3.1.15). Catalysed by glycerol-3-phosphate O-acyltransferase: PSF113_1116.
* 1-Acyl-sn-glycerol 3-phosphate <=> Phosphatidate. Phosphatidate + CoA <=> 1-Acyl-sn-glycerol 3-phosphate + Acyl-CoA (R02241, EC 2.3.1.51). Catalysed by 1-acyl-sn-glycerol-3-phosphate acyltransferase: hdtS (PSF113_0008), patB (PSF113_4097).
* (S)-1-Pyrroline-5-carboxylate <=> L-Proline. L-Proline + NAD+ <=> (S)-1-Pyrroline-5-carboxylate + NADH + H+ (R01248, EC 1.5.1.2). Catalysed by pyrroline-5-carboxylate reductase: PSF113_2108, proC.
* N6-Hydroxy-L-lysine <=> N6-Acetyl-N6-hydroxy-L-lysine. Acetyl-CoA + N6-Hydroxy-L-lysine <=> CoA + N6-Acetyl-N6-hydroxy-L-lysine (R03168, EC 2.3.1.102). Catalysed by acetyl CoA:N6-hydroxylysine acetyl transferase: PSF113_1748.
* 3-(Methylthio)propanoyl-CoA <=> 3-(Methylthio)acryloyl-CoA. 3-(Methylthio)propanoyl-CoA + Acceptor <=> 3-(Methylthio)acryloyl-CoA + Reduced acceptor (R11130, EC 1.3.99.41). Catalysed by 3-(methylsulfanyl)propanoyl-CoA dehydrogenase: PSF113_5390, PSF113_5391, PSF113_5393.
* Prephenate <=> 3-(4-Hydroxyphenyl)pyruvate. Prephenate + NAD+ <=> 3-(4-Hydroxyphenyl)pyruvate + CO2 + NADH + H+ (R01728, EC 1.3.1.12). Catalysed by cyclohexadieny/prephenate dehydrogenase / 3-phosphoshikimate 1-carboxyvinyltransferase: PSF113_1640.
* Benzaldehyde <=> Benzoate. Benzaldehyde + NAD+ + H2O <=> Benzoate + NADH + H+ (R01419, EC 1.2.1.28). Catalysed by benzaldehyde dehydrogenase (NAD): PSF113_2958.
* Siroheme <=> 12,18-Didecarboxysiroheme. Siroheme <=> 12,18-Didecarboxysiroheme + 2 CO2 (R12000, EC 4.1.1.111). Catalysed by siroheme decarboxylase: nirH (PSF113_3747), nirG (PSF113_3748), nirL (PSF113_3749), nirD (PSF113_3750).
* L-Arogenate <=> L-Phenylalanine. L-Arogenate <=> L-Phenylalanine + H2O + CO2 (R00691, EC 4.2.1.51, 4.2.1.91). Catalysed by cyclohexadienyl dehydratase: PSF113_2563; chorismate mutase / prephenate dehydratase: pheA.
* L-Ornithine <=> Putrescine. L-Ornithine <=> Putrescine + CO2 (R00670, EC 4.1.1.17). Catalysed by ornithine decarboxylase: speC (PSF113_0890).
* Nitrite <=> Ammonia. Ammonia + 3 NADP+ + 2 H2O <=> Nitrite + 3 NADPH + 3 H+ (R00789, EC 1.7.1.4). Catalysed by nitrite reductase [NAD(P)H] small subunit: nirB; nitrite reductase [NAD(P)H] large subunit: nirD2.
* Hexadecanoic acid <=> Palmitoyl-CoA. ATP + Hexadecanoic acid + CoA <=> AMP + Palmitoyl-CoA + Diphosphate (R01280, EC 6.2.1.3). Catalysed by long-chain-fatty-acid---CoA ligase: PSF113_1301, PSF113_1302, PSF113_3051.
* Ubiquinone + NADH + H+ => Ubiquinol + NAD+. Ubiquinone + NADH + H+ + 4 H+ <=> Ubiquinol + NAD+ + 4 H+ (R11945, EC 7.1.1.2). Catalysed by NADH-quinone oxidoreductase subunit A: nuoA (PSF113_2158); NADH-quinone oxidoreductase subunit B: nuoB (PSF113_2157); NADH-quinone oxidoreductase subunit E: nuoE (PSF113_2155); NADH-quinone oxidoreductase subunit F: nuoF (PSF113_2154); NADH-quinone oxidoreductase subunit G: nuoG (PSF113_2153); NADH-quinone oxidoreductase subunit H: nuoH (PSF113_2152); NADH-quinone oxidoreductase subunit I: nuoI (PSF113_2151); NADH-quinone oxidoreductase subunit J: nuoJ (PSF113_2150); NADH-quinone oxidoreductase subunit K: nuoK (PSF113_2149); NADH-quinone oxidoreductase subunit L: nuoL (PSF113_2148); NADH-quinone oxidoreductase subunit M: nuoM (PSF113_2147); NADH-quinone oxidoreductase subunit N: nuoN (PSF113_2146); NADH-quinone oxidoreductase subunit C/D: nuoC (PSF113_2156).
* D-Ribose 5-phosphate <=> 5-Phospho-alpha-D-ribose 1-diphosphate. ATP + D-Ribose 5-phosphate <=> AMP + 5-Phospho-alpha-D-ribose 1-diphosphate (R01049, EC 2.7.6.1). Catalysed by ribose-phosphate pyrophosphokinase: prs (PSF113_4932).
* Thiosulfate <=> Sulfate. Thiosulfate + 5 H2O + 8 Ferricytochrome c <=> 2 Sulfate + 8 Ferrocytochrome c + 10 H+ (R10151). Catalysed by sulfur-oxidizing protein SoxY: PSF113_2978.
* 2-Oxoadipate <=> Glutaryl-CoA. 2-Oxoadipate + CoA + NAD+ <=> Glutaryl-CoA + CO2 + NADH + H+ (R01933, EC 1.2.1.-). Catalysed by dihydrolipoyl dehydrogenase: PSF113_2343, PSF113_4238, lpd3; 2-oxoglutarate dehydrogenase E2 component (dihydrolipoamide succinyltransferase): PSF113_4239.
* 3-Dehydroshikimate <=> 3,4-Dihydroxybenzoate. 3-Dehydroshikimate <=> 3,4-Dihydroxybenzoate + H2O (R01627, EC 4.2.1.118). Catalysed by 3-dehydroshikimate dehydratase: PSF113_5096.
* Malonyl-[acyl-carrier protein] + Hexadecanoyl-[acp] <=> 3-Oxostearoyl-[acp]. Hexadecanoyl-[acp] + Malonyl-[acyl-carrier protein] <=> 3-Oxostearoyl-[acp] + Acyl-carrier protein + CO2 (R07762, EC 2.3.1.179, 2.3.1.41). Catalysed by 3-oxoacyl-[acyl-carrier-protein] synthase I: PSF113_0461, PSF113_2888, kasI; 3-oxoacyl-[acyl-carrier-protein] synthase II: PSF113_0458, PSF113_2733, PSF113_4145.
* 3-Oxostearoyl-[acp] <=> (3R)-3-Hydroxyoctadecanoyl-[acyl-carrier protein]. 3-Oxostearoyl-[acp] + NADPH + H+ <=> (3R)-3-Hydroxyoctadecanoyl-[acyl-carrier protein] + NADP+ (R07763, EC 1.1.1.100). Catalysed by 3-oxoacyl-[acyl-carrier protein] reductase: PSF113_0272, PSF113_0459, PSF113_0675, PSF113_2535, PSF113_2891, PSF113_3367, verA, PSF113_4067, fabG, PSF113_4551.
* (3R)-3-Hydroxyoctadecanoyl-[acyl-carrier protein] <=> (2E)-Octadecenoyl-[acp]. (3R)-3-Hydroxyoctadecanoyl-[acyl-carrier protein] <=> (2E)-Octadecenoyl-[acp] + H2O (R07764, EC 2.3.1.-, 4.2.1.-). Catalysed by 3-hydroxyacyl-[acyl-carrier-protein] dehydratase: fabZ.
* (2E)-Octadecenoyl-[acp] <=> Octadecanoyl-[acyl-carrier protein]. (2E)-Octadecenoyl-[acp] + NADH + H+ <=> Octadecanoyl-[acyl-carrier protein] + NAD+ (R07765, EC 1.3.1.9). Catalysed by enoyl-[acyl-carrier protein] reductase I: fabI.
* Retinol <=> Retinal. Retinol + NAD+ <=> Retinal + NADH + H+ (R02124, EC 1.1.1.1). Catalysed by S-(hydroxymethyl)glutathione dehydrogenase / alcohol dehydrogenase: PSF113_1157, adhC (PSF113_2110); alcohol dehydrogenase, propanol-preferring: PSF113_2064, PSF113_3106.
* CoA <=> Acyl-carrier protein. CoA + Apo-[acyl-carrier protein] <=> Adenosine 3',5'-bisphosphate + Acyl-carrier protein (R01625, EC 2.7.8.7). Catalysed by enterobactin synthetase component D / holo-[acyl-carrier protein] synthase: entD (PSF113_3665), PSF113_4447.
* Acyl-carrier protein <=> Pantetheine 4'-phosphate. Acyl-carrier protein + H2O <=> Pantetheine 4'-phosphate + Apo-[acyl-carrier protein] (R01623, EC 3.1.4.14). Catalysed by acyl carrier protein phosphodiesterase: PSF113_1356.
* Pantetheine 4'-phosphate <=> Dephospho-CoA. Dephospho-CoA + H2O <=> Pantetheine 4'-phosphate + AMP (R03036, EC 3.6.1.9). Catalysed by nucleoside triphosphate diphosphatase: mazG (PSF113_4424).
* Acetoacetyl-CoA <=> Acetoacetate. Succinyl-CoA + Acetoacetate <=> Succinate + Acetoacetyl-CoA (R00410, EC 2.8.3.5). Catalysed by 3-oxoacid CoA-transferase: scoB (PSF113_3470); 3-oxoacid CoA-transferase subunit A: dhcA (PSF113_3209); 3-oxoacid CoA-transferase subunit B: dhcB (PSF113_3208).
* Acetoacetyl-CoA <=> Acetoacetate. ATP + Acetoacetate + CoA <=> AMP + Diphosphate + Acetoacetyl-CoA (R01357, EC 6.2.1.16). Catalysed by acetoacetyl-CoA synthetase: PSF113_3270.
* Acetoacetyl-CoA <=> (S)-3-Hydroxybutanoyl-CoA. (S)-3-Hydroxybutanoyl-CoA + NADP+ <=> Acetoacetyl-CoA + NADPH + H+ (R01976, EC 1.1.1.157). Catalysed by 3-hydroxybutyryl-CoA dehydrogenase: PSF113_3349, ditN.
* (S)-3-Hydroxybutanoyl-CoA <=> (R)-3-Hydroxybutanoyl-CoA (R03276, EC 5.1.2.3). Catalysed by 3-hydroxyacyl-CoA dehydrogenase / enoyl-CoA hydratase / 3-hydroxybutyryl-CoA epimerase: PSF113_4100; 3-hydroxyacyl-CoA dehydrogenase / enoyl-CoA hydratase / 3-hydroxybutyryl-CoA epimerase / enoyl-CoA isomerase: faoA.
* (R)-3-Hydroxybutanoyl-CoA <=> Poly-beta-hydroxybutyrate. n (R)-3-Hydroxybutanoyl-CoA <=> Poly-beta-hydroxybutyrate + n CoA (R04254, EC 2.3.1.304). Catalysed by poly[(R)-3-hydroxyalkanoate] polymerase subunit PhaC: phaC2 (PSF113_0411), phaC1 (PSF113_0413).
* 3-Oxopropanoate <=> beta-Alanine. L-Alanine + 3-Oxopropanoate <=> Pyruvate + beta-Alanine (R00907, EC 2.6.1.18). Catalysed by beta-alanine--pyruvate transaminase: PSF113_0704.
* 3-Oxopropanoate <=> beta-Alanine. beta-Alanine + 2-Oxoglutarate <=> 3-Oxopropanoate + L-Glutamate (R00908, EC 2.6.1.19). Catalysed by 4-aminobutyrate aminotransferase: PSF113_2742; 4-aminobutyrate aminotransferase / (S)-3-amino-2-methylpropionate transaminase / 5-aminovalerate transaminase: PSF113_2251.
* Propanoyl-CoA <=> Propanoyl phosphate. Propanoyl-CoA + Orthophosphate <=> Propanoyl phosphate + CoA (R00921, EC 2.3.1.8). Catalysed by phosphate acetyltransferase: PSF113_4890.
* Propanoyl-CoA <=> 2-Methylacetoacetyl-CoA. Propanoyl-CoA + Acetyl-CoA <=> CoA + 2-Methylacetoacetyl-CoA (R00927, EC 2.3.1.16). Catalysed by acetyl-CoA acyltransferase: PSF113_1619, ditO, foaB.
* Propanoyl-CoA <=> Enzyme N6-(S-propyldihydrolipoyl)lysine. Propanoyl-CoA + Enzyme N6-(dihydrolipoyl)lysine <=> CoA + Enzyme N6-(S-propyldihydrolipoyl)lysine (R10998, EC 2.3.1.168). Catalysed by 2-oxoisovalerate dehydrogenase E2 component (dihydrolipoyl transacylase): PSF113_2344.
* 2-Chloro-3-oxoadipate <=> 2,5-Dichloro-4-oxohex-2-enedioate. 2,5-Dichloro-4-oxohex-2-enedioate + 2 NADH + 2 H+ <=> 2-Chloro-3-oxoadipate + Hydrochloric acid + 2 NAD+ (R06848, EC 1.3.1.32). Catalysed by maleylacetate reductase: pnpD2 (PSF113_2029), pnpF (PSF113_3443).
* Fumarate <=> L-Aspartate. L-Aspartate <=> Fumarate + Ammonia (R00490, EC 4.3.1.1). Catalysed by aspartate ammonia-lyase: aspA (PSF113_0104).
* L-Glutamate <=> L-Glutamine. L-Glutamine + H2O <=> L-Glutamate + Ammonia (R00256, EC 3.5.1.2, 6.3.5.5). Catalysed by glutaminase: PSF113_3216; carbamoyl-phosphate synthase large subunit: carB; carbamoyl-phosphate synthase small subunit: carA.
* 2-Oxoglutaramate <=> 2-Oxoglutarate. 2-Oxoglutaramate + H2O <=> 2-Oxoglutarate + Ammonia (R00269, EC 3.5.1.3). Catalysed by omega-amidase: PSF113_1029.
* L-Glutamate <=> D-Glutamate (R00260, EC 5.1.1.3). Catalysed by glutamate racemase: PSF113_0453a, PSF113_4923.
* 2-Oxoglutarate <=> L-Glutamate. 2 L-Glutamate + NADP+ <=> L-Glutamine + 2-Oxoglutarate + NADPH + H+ (R00114, EC 1.4.1.13). Catalysed by glutamate synthase (NADPH) large chain: gltB; glutamate synthase (NADPH) small chain: gltE.
* L-Glutamate <=> (S)-1-Pyrroline-5-carboxylate. (S)-1-Pyrroline-5-carboxylate + NAD+ + 2 H2O <=> L-Glutamate + NADH + H+ (R00707, EC 1.2.1.88). Catalysed by RHH-type transcriptional regulator, proline utilization regulon repressor / proline dehydrogenase / delta 1-pyrroline-5-carboxylate dehydrogenase: PSF113_0492.
